Citric acid cycle in Escherichia coli NC101
Subsystem of AGORA2 Escherichia coli NC101, a genome-scale metabolic model of Escherichia coli NC101, version 2.01. It holds 26 reactions and 46 genes.

1. aconitase (half-reaction A, Citrate hydro-lyase) (ACONTa), EC 4.2.1.3
   Citrate <-> cis-Aconitate + H2O  (cytosol)
   Genes: ECNC101_RS07365 or (ECNC101_RS15060 and ECNC101_RS15060)

2. aconitase (half-reaction B, Isocitrate hydro-lyase) (ACONTb), EC 4.2.1.3
   cis-Aconitate + H2O <-> Isocitrate  (cytosol)
   Genes: ECNC101_RS07365 or (ECNC101_RS15060 and ECNC101_RS15060)

3. isocitrate dehydrogenase NAD irreversible (ICDHxi)
   Isocitrate + NAD+ -> 2-Oxoglutarate + CO2 + NADH  (cytosol)

4. 2-oxoglutarate dehydrogenase (r0163c), EC 1.2.4.2
   2-Oxoglutarate + H+ + Thiamine diphosphate -> 3-Carboxy-1-hydroxypropyl-ThPP + CO2  (cytosol)
   Genes: 753642.3.3508_13.peg or 753642.3.4106_13.peg or 753642.3.4107_12.peg or 753642.3.4108_11.peg or 753642.3.936_12.peg or 753642.3.937_11.peg

5. 3-Carboxy-1-hydroxypropyl-ThPP:lipoamide (3CARLPDH), EC 1.2.4.2
   3-Carboxy-1-hydroxypropyl-ThPP + lipoamide <-> S-Succinyldihydrolipoamide + Thiamine diphosphate  (cytosol)
   Genes: 753642.3.3508_13.peg or 753642.3.4106_13.peg or 753642.3.4107_12.peg or 753642.3.4108_11.peg or 753642.3.936_12.peg or 753642.3.937_11.peg

6. Isocitrate Dehydrogenase (NADP) (ICDHy), EC 1.1.1.42
   Isocitrate + NADP+ -> 2-Oxoglutarate + CO2 + NADPH  (cytosol)
   Genes: 753642.3.2108_7.peg or 753642.3.2173_7.peg

7. Isocitrate lyase (ICL), EC 4.1.3.1
   Isocitrate -> glyoxylate + Succinate  (cytosol)
   Genes: 753642.3.4159_41.peg

8. succinate dehydrogenase (SUCD1i)
   FAD + Succinate -> FADH2 + Fumarate  (cytosol)

9. fumarate reductase (FRD2), EC 1.3.99.1
   Fumarate + Menaquinol 8 -> Menaquinone 8 + Succinate  (cytosol)
   Genes: 753642.3.3891_24.peg or 753642.3.3892_26.peg

10. Malate dehydrogenase (menaquinone 8 as acceptor) (MDH3), EC 1.1.5.4
   L-malate + Menaquinone 8 -> Menaquinol 8 + Oxaloacetate  (cytosol)
   Genes: 753642.3.2876_40.peg

11. Malate Dehydrogenase (MDH), EC 1.1.1.299, 1.1.1.37
   L-malate + NAD+ <-> H+ + NADH + Oxaloacetate  (cytosol)
   Genes: 753642.3.4102_38.peg or 753642.3.4733_38.peg or 753642.3.4961_38.peg or 753642.3.864_38.peg

12. ITP oxaloacetate carboxy lyase adding ITP phosphoenolpyruvate forming, irreversible (OAACLi)
   ITP(3-) + Oxaloacetate -> CO2 + IDP(3-) + Phosphoenolpyruvate  (cytosol)
   Genes: ECNC101_RS03830

13. Oxaloacetate synthase, reversible (OAASr), EC 2.3.3.1, 2.3.3.3, 4.1.3.7
   Citrate + CoA + H+ <-> Acetyl-CoA + H2O + Oxaloacetate  (cytosol)
   Genes: 753642.3.944.peg

14. phosphoenolpyruvate carboxykinase (PPCK), EC 4.1.1.49
   ATP + Oxaloacetate -> ADP + CO2 + Phosphoenolpyruvate  (cytosol)
   Genes: ECNC101_RS02620

15. succinate dehydrogenase (irreversible) (menaquinone8) (SUCDimq)
   Menaquinone 8 + Succinate -> Fumarate + Menaquinol 8  (cytosol)
   Genes: 753642.3.941_33.peg or 753642.3.942_29.peg

16. fumarate reductase (FRD3), EC 1.3.99.1
   2-Demethylmenaquinol 8 + Fumarate -> 2-Demethylmenaquinone 8 + Succinate  (cytosol)
   Genes: 753642.3.3891_24.peg or 753642.3.3892_26.peg

17. succinate dehydrogenase (irreversible) (SUCDi), EC 1.3.5.2
   Ubiquinone-8 + Succinate -> Fumarate + Ubiquinol-8  (cytosol)
   Genes: 753642.3.941_33.peg or 753642.3.942_29.peg

18. fumarate reductase (FRD7), EC 1.3.99.1
   Fumarate + Ubiquinol-8 -> Ubiquinone-8 + Succinate  (cytosol)

19. succinyl-CoA synthetase (ADP-forming) (SUCOAS), EC 6.2.1.5
   ATP + CoA + Succinate <-> ADP + phosphate + Succinyl-CoA  (cytosol)
   Genes: 753642.3.4104_20.peg or 753642.3.4105_21.peg or 753642.3.934_20.peg or 753642.3.935_21.peg

20. succinyl-CoA:enzyme N6-(dihydrolipoyl)lysine S-succinyltransferase, irreversible (r0556ci)
   dihydrolipoamide + Succinyl-CoA -> S-Succinyldihydrolipoamide + CoA  (cytosol)
   Genes: 753642.3.3508_13.peg or 753642.3.4106_13.peg or 753642.3.4107_12.peg or 753642.3.4108_11.peg or 753642.3.936_12.peg or 753642.3.937_11.peg

21. Fumarase (FUM), EC 4.2.1.2
   Fumarate + H2O <-> L-malate  (cytosol)
   Genes: 753642.3.1550_34.peg or 753642.3.1551_36.peg or 753642.3.3907_36.peg or 753642.3.4012_35.peg

22. (S)-Malate:FAD oxidoreductase, irreversible (MALFADOi)
   FAD + L-malate -> FADH2 + Oxaloacetate  (cytosol)
   Genes: WP_000758048.1 or ECNC101_RS10310

23. Malate dehydrogenase (ubiquinone 8 as acceptor) (MDH2), EC 1.1.5.4
   L-malate + Ubiquinone-8 -> Oxaloacetate + Ubiquinol-8  (cytosol)
   Genes: 753642.3.2876_40.peg

24. malic enzyme (NAD) (ME1), EC 1.1.1.38
   L-malate + NAD+ -> CO2 + NADH + Pyruvate  (cytosol)
   Genes: WP_000433437.1 or ECNC101_RS15775

25. Citrate Lyase (CITL), EC 4.1.3.6
   Citrate -> Acetate + Oxaloacetate  (cytosol)
   Genes: ECNC101_RS18620 or ECNC101_RS18615 or ECNC101_RS18625

26. succinate dehyrdogenase (SUCD4), EC 1.3.99.1
   FADH2 + Ubiquinone-8 <-> FAD + Ubiquinol-8  (cytosol)
   Genes: ((ECNC101_RS05640 or ECNC101_RS19070) and (WP_000775540.1 or ECNC101_RS19065 or ECNC101_RS05895 or ECNC101_RS05645)) or ECNC101_RS19055 or ECNC101_RS19060

Genes: 753642.3.3508_13.peg, 753642.3.4106_13.peg, 753642.3.4107_12.peg, 753642.3.4108_11.peg, 753642.3.936_12.peg, 753642.3.937_11.peg, ECNC101_RS07365, ECNC101_RS15060, ECNC101_RS18620, ECNC101_RS18615, ECNC101_RS18625, 753642.3.3891_24.peg, 753642.3.3892_26.peg, 753642.3.1550_34.peg, 753642.3.1551_36.peg, 753642.3.3907_36.peg, 753642.3.4012_35.peg, 753642.3.2108_7.peg, 753642.3.2173_7.peg, 753642.3.4159_41.peg, WP_000758048.1, ECNC101_RS10310, 753642.3.4102_38.peg, 753642.3.4733_38.peg, 753642.3.4961_38.peg, 753642.3.864_38.peg, 753642.3.2876_40.peg, WP_000433437.1, ECNC101_RS15775, ECNC101_RS03830, 753642.3.944.peg, ECNC101_RS02620, ECNC101_RS05640, ECNC101_RS19070, WP_000775540.1, ECNC101_RS19065, ECNC101_RS05895, ECNC101_RS05645, ECNC101_RS19055, ECNC101_RS19060, 753642.3.941_33.peg, 753642.3.942_29.peg, 753642.3.4104_20.peg, 753642.3.4105_21.peg, 753642.3.934_20.peg, 753642.3.935_21.peg